Sphingolipid metabolism in Roseobacter denitrificans (strain ATCC 33942 / OCh 114)
Subsystem of Path2Models BMID000000141474, a genome-scale metabolic model of Roseobacter denitrificans (strain ATCC 33942 / OCh 114). It holds 2 reactions and 3 genes.
The model assigns no subsystems; reactions are grouped by the KEGG pathway of their KEGG reaction, so a group may be only a fragment of its pathway. Arrows are two-way because the pipeline did not curate directions.

1. Digalactosylceramide galactohydrolase (MNXR54757_i), EC 3.2.1.22
   H2O + lactosyl-N-acylsphingosine <-> D-galactosyl-N-acylsphingosine + D-galactopyranose  (intracellular)
   Genes: RD1_2865
   KEGG R04019, R06094

2. Sulfatide sulfohydrolase (MNXR6417_i), EC 3.1.6.1, 3.1.6.8
   2 H(+) + D-galactosyl-N-acylsphingosine + sulfate <-> galactosylceramide sulfate + H2O  (intracellular)
   Genes: RD1_0531 or RD1_3744
   KEGG R04856, R06280

Genes: RD1_2865, RD1_0531, RD1_3744